Primary bile acid biosynthesis in Pseudomonas aeruginosa
Subsystem of Pseudomonas_aeruginosa_W25637_SEED_model (liaochen1988/Source_code_for_Pseudomonas_Metabolomics_Paper), a genome-scale metabolic model of Pseudomonas aeruginosa. It holds 7 reactions and 10 genes.
The model file names no subsystems; reactions are grouped by the subsystem or pathway that their identifiers have in BiGG, VMH, KEGG or MetaCyc, so a group may be only a fragment of its pathway.

- H2O + Taurochenodeoxycholate <-> Taurine + Chenodiol in the cytosol_0. chenodeoxycholoyltaurine amidohydrolase (EC 3.5.1.24, 3.5.1.74), encoded by fig|287.6634.peg.6977 or fig|287.6634.peg.6209 or fig|287.6634.peg.6923 or fig|287.6634.peg.3357.
- H2O + Taurocholate <-> Taurine + Cholate in the cytosol_0. Taurocholate amidohydrolase (EC 3.5.1.24), encoded by fig|287.6634.peg.3357 or fig|287.6634.peg.6209 or fig|287.6634.peg.6977 or fig|287.6634.peg.6923.
- H2O + Choloyl-CoA <-> CoA + 2 H+ + Cholate in the cytosol_0. choloyl-CoA hydrolase (EC 3.1.2.27), encoded by fig|287.6634.peg.3291.
- H2O + Glycocholate <-> Glycine + Cholate in the cytosol_0. Glycocholate amidohydrolase (EC 3.5.1.24), encoded by fig|287.6634.peg.6923 or fig|287.6634.peg.6209 or fig|287.6634.peg.6977 or fig|287.6634.peg.3357.
- H2O + Glycochenodeoxycholate <-> Glycine + Chenodiol in the cytosol_0. Glycochenodeoxycholate amidohydrolase (EC 3.5.1.24), encoded by fig|287.6634.peg.6923 or fig|287.6634.peg.6977 or fig|287.6634.peg.6209 or fig|287.6634.peg.3357.
- NAD + 3alpha,7alpha,12alpha,24-Tetrahydroxy-5beta-cholestanoyl-CoA <-> NADH + H+ + 3alpha,7alpha,12alpha-Trihydroxy-5beta-24-oxocholestanoyl-CoA in the cytosol_0. 3alpha 7alpha 12alpha 24 tetrahydroxy 5beta cholestanoyl CoA NAD oxidoreductase (EC 1.1.1.35), encoded by fig|287.6634.peg.2165 or fig|287.6634.peg.4349 or fig|287.6634.peg.4235 or fig|287.6634.peg.6581 or fig|287.6634.peg.5287.
- NAD + 3alpha,7alpha,24-Trihydroxy-5beta-cholestanoyl-CoA <-> NADH + H+ + 3alpha,7alpha-Dihydroxy-5beta-24-oxocholestanoyl-CoA in the cytosol_0. 3alpha 7alpha 24 trihydroxy 5beta cholestanoyl CoA NAD oxidoreductase (EC 1.1.1.35), encoded by fig|287.6634.peg.5287 or fig|287.6634.peg.2165 or fig|287.6634.peg.4349 or fig|287.6634.peg.4235 or fig|287.6634.peg.6581.